One subsystem of KBase model GCF_000022565.1, a genome-scale metabolic model of Acidobacterium capsulatum ATCC 51196: 18 reactions and 23 genes.
The model file names no subsystems; reactions are grouped by the subsystem or pathway that their identifiers have in BiGG, VMH, KEGG or MetaCyc, so a group may be only a fragment of its pathway.

- ATP + Oxaloacetate -> ADP + CO2 + Phosphoenolpyruvate in the cytosol. ATP:oxaloacetate carboxy-lyase (transphosphorylating;phosphoenolpyruvate-forming) (EC 4.1.1.49), encoded by ACP_RS13665. KEGG R00341.
- ATP + Pyruvate <-> ADP + Phosphoenolpyruvate + H+ in the cytosol. ATP:pyruvate 2-O-phosphotransferase (EC 2.7.1.40), encoded by ACP_RS09015. KEGG R00200.
- 2-Phospho-D-glycerate <-> H2O + Phosphoenolpyruvate in the cytosol. 2-phospho-D-glycerate hydro-lyase (phosphoenolpyruvate-forming) (EC 4.2.1.11), encoded by ACP_RS01485. KEGG R00658.
- NAD + Phosphate + Glyceraldehyde3-phosphate <-> NADH + H+ + 1,3-Bisphospho-D-glycerate in the cytosol. D-Glyceraldehyde-3-phosphate:NAD+ oxidoreductase(phosphorylating) (EC 1.2.1.12, 1.2.1.59), encoded by ACP_RS03035. KEGG R01061.
- ATP + 3-Phosphoglycerate <-> ADP + 1,3-Bisphospho-D-glycerate in the cytosol. ATP:3-phospho-D-glycerate 1-phosphotransferase (EC 2.7.2.3), encoded by ACP_RS03045. KEGG R01512.
- H2O + 1,3-Bisphospho-D-glycerate -> Phosphate + H+ + 3-Phosphoglycerate in the cytosol. 3-Phospho-D-glyceroyl phosphate phosphohydrolase (EC 3.6.1.7), encoded by ACP_RS13680. KEGG R01515.
- 2-Phospho-D-glycerate <-> 3-Phosphoglycerate in the cytosol. 2-Phospho-D-glycerate 2,3-phosphomutase (EC 5.4.2.1, 5.4.2.11, 5.4.2.12), encoded by ACP_RS01495. KEGG R01518.
- Glyceraldehyde3-phosphate <-> Glycerone-phosphate in the cytosol. D-glyceraldehyde-3-phosphate aldose-ketose-isomerase (EC 5.3.1.1), encoded by ACP_RS03060. KEGG R01015.
- ADPglucose + glycogen(n-1) <-> ADP + Glycogen in the cytosol. glycogen synthase (ADPGlc) (EC 2.4.1.21), encoded by ACP_RS02555.
- NAD + Ethanol <-> NADH + H+ + Acetaldehyde in the cytosol. Ethanol:NAD+ oxidoreductase (EC 1.1.1.1, 1.1.1.71), encoded by ACP_RS16720 and ACP_RS15675 and ACP_RS08465 and ACP_RS01010 and ACP_RS07090. KEGG R00754.
- H2O + NAD + Acetaldehyde -> NADH + Acetate + 2 H+ in the cytosol. Acetaldehyde:NAD+ oxidoreductase (EC 1.2.1.3, 1.2.1.5), encoded by ACP_RS16660. KEGG R00710.
- ATP + CoA + Acetate <-> PPi + AMP + Acetyl-CoA + H+ in the cytosol. Acetate:CoA ligase (AMP-forming) (EC 6.2.1.1), encoded by ACP_RS13390. KEGG R00235.
- D-glucose-6-phosphate <-> beta-D-Glucose 6-phosphate in the cytosol. alpha-D-Glucose 6-phosphate ketol-isomerase (EC 5.1.3.15, 5.3.1.9), encoded by ACP_RS04950. KEGG R02739.
- beta-D-Glucose 6-phosphate <-> D-fructose-6-phosphate in the cytosol. beta-D-Glucose 6-phosphate ketol-isomerase (EC 5.3.1.9), encoded by ACP_RS04950. KEGG R03321.
- ATP + beta-D-Glucose <-> ADP + H+ + beta-D-Glucose 6-phosphate in the cytosol. ATP:beta-D-glucose 6-phosphotransferase (EC 2.7.1.1, 2.7.1.2), encoded by ACP_RS10860 and ACP_RS03800. KEGG R01600.
- D-Glucose <-> beta-D-Glucose in the cytosol. D-glucose 1-epimerase (EC 5.1.3.3), encoded by ACP_RS05360. KEGG R01602.
- Lipoamide + 2-Hydroxyethyl-ThPP <-> TPP + S-Acetyldihydrolipoamide in the cytosol. 2-(alpha-Hydroxyethyl)thiamine diphosphate:lipoamide (EC 1.2.4.1), encoded by ACP_RS01750. KEGG R03270.
- Pyruvate + TPP + H+ -> CO2 + 2-Hydroxyethyl-ThPP in the cytosol. pyruvate:thiamin diphosphate acetaldehydetransferase (decarboxylating) (EC 1.2.4.1, 2.2.1.6, 4.1.1.1), encoded by (ACP_RS16580 and ACP_RS16575) or ACP_RS01750. KEGG R00014.

Genes: ACP_RS13665, ACP_RS01750, ACP_RS09015, ACP_RS03035, ACP_RS16660, ACP_RS04950, ACP_RS03060, ACP_RS02555, ACP_RS10860, ACP_RS03800, ACP_RS03045, ACP_RS01495, ACP_RS13680, ACP_RS16720, ACP_RS15675, ACP_RS08465, ACP_RS01010, ACP_RS07090, ACP_RS16580, ACP_RS16575, ACP_RS01485, ACP_RS13390, ACP_RS05360

Subsystem: Glycolysis / Gluconeogenesis